# Biosynthesis of secondary metabolites - Mycoplasmopsis arginini
KEGG pathway marg01110
Organism: Mycoplasmopsis arginini (Prokaryotes > Bacteria > Mycoplasmatota > Mycoplasmopsis)
The steps and any description are KEGG's general ones. This genome's genes are matched to them by orthology.
Class: Pathway map

[Reactions]
Glycine <=> L-Serine. 5,10-Methylenetetrahydrofolate + Glycine + H2O <=> Tetrahydrofolate + L-Serine (R00945, EC 2.1.2.1). Catalysed by glycine hydroxymethyltransferase: glyA (MARG145_0450).
5-Amino-6-(5'-phospho-D-ribitylamino)uracil <=> 5-Amino-6-(1-D-ribitylamino)uracil. 5-Amino-6-(5'-phospho-D-ribitylamino)uracil + H2O <=> 5-Amino-6-(1-D-ribitylamino)uracil + Orthophosphate (R07280, EC 3.1.3.104). Catalysed by 5-amino-6-(5-phospho-D-ribitylamino)uracil phosphatase: cof (MARG145_0385).
Riboflavin <=> FMN. ATP + Riboflavin <=> ADP + FMN (R00549, EC 2.7.1.26). Catalysed by riboflavin kinase / FMN adenylyltransferase: ribF (MARG145_0144).
FMN <=> FAD. ATP + FMN <=> Diphosphate + FAD (R00161, EC 2.7.7.2). Catalysed by riboflavin kinase / FMN adenylyltransferase: ribF.
D-Mannose 6-phosphate <=> D-Mannose 1-phosphate (R01818, EC 5.4.2.8). Catalysed by phosphomannomutase: MARG145_0767.
L-Methionine <=> S-Adenosyl-L-methionine. Orthophosphate + Diphosphate + S-Adenosyl-L-methionine <=> ATP + L-Methionine + H2O (R00177, EC 2.5.1.6). Catalysed by S-adenosylmethionine synthetase: metK (MARG145_0745).
Carbamoyl phosphate <=> L-Citrulline. Carbamoyl phosphate + L-Ornithine <=> Orthophosphate + L-Citrulline (R01398, EC 2.1.3.3). Catalysed by ornithine carbamoyltransferase: argF (MARG145_0639).
L-Ornithine <=> D-Ornithine (R00672, EC 5.1.1.12). Catalysed by ornithine racemase: alr (MARG145_0806).
Pyruvate <=> Phosphoenolpyruvate. ATP + Pyruvate <=> ADP + Phosphoenolpyruvate (R00200, EC 2.7.1.40). Catalysed by pyruvate kinase: pykF (MARG145_0532).
Menaquinone <=> Menaquinol. Menaquinone + H+ + NADH <=> Menaquinol + NAD+ (R02964, EC 1.6.5.2). Catalysed by NAD(P)H dehydrogenase (quinone): mdaB (MARG145_0008).
Phylloquinol <=> Phylloquinone. Phylloquinone + NADH + H+ <=> Phylloquinol + NAD+ (R03816, EC 1.6.5.2). Catalysed by NAD(P)H dehydrogenase (quinone): mdaB.
3-Phospho-D-glycerate <=> 3-Phospho-D-glyceroyl phosphate. ATP + 3-Phospho-D-glycerate <=> ADP + 3-Phospho-D-glyceroyl phosphate (R01512, EC 2.7.2.3). Catalysed by phosphoglycerate kinase: pgk (MARG145_0749).
2-Phospho-D-glycerate <=> Phosphoenolpyruvate. 2-Phospho-D-glycerate <=> Phosphoenolpyruvate + H2O (R00658, EC 4.2.1.11). Catalysed by enolase 1/2/3: eno (MARG145_0781).
2-Phospho-D-glycerate <=> 3-Phospho-D-glycerate (R01518, EC 5.4.2.12). Catalysed by 2,3-bisphosphoglycerate-independent phosphoglycerate mutase: gpmI (MARG145_0602).
Ammonia <=> Carbamoyl phosphate. ATP + Ammonia + HCO3- <=> ADP + Carbamoyl phosphate + H2O (R00150, EC 2.7.2.2). Catalysed by carbamate kinase: arcC (MARG145_0640).
Phosphatidate <=> CDP-diacylglycerol. CTP + Phosphatidate <=> Diphosphate + CDP-diacylglycerol (R01799, EC 2.7.7.41). Catalysed by phosphatidate cytidylyltransferase: cdsA (MARG145_0458).
Phosphatidate <=> 1-Acyl-sn-glycerol 3-phosphate. Phosphatidate + CoA <=> 1-Acyl-sn-glycerol 3-phosphate + Acyl-CoA (R02241, EC 2.3.1.51). Catalysed by 1-acyl-sn-glycerol-3-phosphate acyltransferase: plsC (MARG145_0365).
sn-Glycerol 3-phosphate <=> Glycerone phosphate. sn-Glycerol 3-phosphate + NAD+ <=> Glycerone phosphate + NADH + H+ (R00842, EC 1.1.1.94). Catalysed by glycerol-3-phosphate dehydrogenase (NAD(P)+): gpsA (MARG145_0028).
sn-Glycerol 3-phosphate <=> Glycerone phosphate. sn-Glycerol 3-phosphate + NADP+ <=> Glycerone phosphate + NADPH + H+ (R00844, EC 1.1.1.94). Catalysed by glycerol-3-phosphate dehydrogenase (NAD(P)+): gpsA.
sn-Glycerol 3-phosphate <=> 1-Acyl-sn-glycerol 3-phosphate. Acyl phosphate + sn-Glycerol 3-phosphate <=> 1-Acyl-sn-glycerol 3-phosphate + Orthophosphate (R12241, EC 2.3.1.275). Catalysed by acyl phosphate:glycerol-3-phosphate acyltransferase: MARG145_0509.
D-Ribulose 5-phosphate <=> D-Xylulose 5-phosphate (R01529, EC 5.1.3.1). Catalysed by ribulose-phosphate 3-epimerase: rpe (MARG145_0571).
D-Fructose 1,6-bisphosphate <=> Glycerone phosphate + D-Glyceraldehyde 3-phosphate (R01068, EC 4.1.2.13). Catalysed by fructose-bisphosphate aldolase, class II: fba (MARG145_0667).
D-Glyceraldehyde 3-phosphate <=> Glycerone phosphate (R01015, EC 5.3.1.1). Catalysed by triosephosphate isomerase (TIM): tpiA (MARG145_0146).
D-Glyceraldehyde 3-phosphate <=> 3-Phospho-D-glyceroyl phosphate. D-Glyceraldehyde 3-phosphate + Orthophosphate + NAD+ <=> 3-Phospho-D-glyceroyl phosphate + NADH + H+ (R01061, EC 1.2.1.12). Catalysed by glyceraldehyde 3-phosphate dehydrogenase (phosphorylating): gapA (MARG145_0521).
D-Glyceraldehyde 3-phosphate + D-Fructose 6-phosphate <=> D-Erythrose 4-phosphate + D-Xylulose 5-phosphate. D-Fructose 6-phosphate + D-Glyceraldehyde 3-phosphate <=> D-Erythrose 4-phosphate + D-Xylulose 5-phosphate (R01067, EC 2.2.1.1). Catalysed by transketolase: tktA (MARG145_0043).
D-Glyceraldehyde 3-phosphate + Sedoheptulose 7-phosphate <=> D-Xylulose 5-phosphate + D-Ribose 5-phosphate. Sedoheptulose 7-phosphate + D-Glyceraldehyde 3-phosphate <=> D-Ribose 5-phosphate + D-Xylulose 5-phosphate (R01641, EC 2.2.1.1). Catalysed by transketolase: tktA.
D-Ribose 5-phosphate <=> 5-Phospho-alpha-D-ribose 1-diphosphate. ATP + D-Ribose 5-phosphate <=> AMP + 5-Phospho-alpha-D-ribose 1-diphosphate (R01049, EC 2.7.6.1). Catalysed by ribose-phosphate pyrophosphokinase: prsA (MARG145_0615).
D-Ribose 5-phosphate <=> D-Ribulose 5-phosphate (R01056, EC 5.3.1.6). Catalysed by ribose 5-phosphate isomerase B: rpiB (MARG145_0580).
L-Arginine <=> L-Citrulline. L-Arginine + H2O <=> L-Citrulline + Ammonia (R00552, EC 3.5.3.6). Catalysed by arginine deiminase: arcA (MARG145_0668).
alpha-D-Glucose 6-phosphate <=> beta-D-Glucose 6-phosphate (R02739, EC 5.3.1.9). Catalysed by glucose-6-phosphate isomerase: pgi (MARG145_0609).
alpha-D-Glucose 6-phosphate <=> beta-D-Fructose 6-phosphate (R02740, EC 5.3.1.9). Catalysed by glucose-6-phosphate isomerase: pgi.
alpha-D-Glucose 6-phosphate <=> D-Fructose 6-phosphate (R13199, EC 5.3.1.9). Catalysed by glucose-6-phosphate isomerase: pgi.
D-Glucose 6-phosphate <=> D-Fructose 6-phosphate (R00771, EC 5.3.1.9). Catalysed by glucose-6-phosphate isomerase: pgi.
Aminofructose 6-phosphate <=> Iminoerythrose 4-phosphate. Aminofructose 6-phosphate + D-Ribose 5-phosphate <=> Iminoerythrose 4-phosphate + Sedoheptulose 7-phosphate (R06590, EC 2.2.1.1). Catalysed by transketolase: tktA.
AMP <=> ADP. ATP + AMP <=> 2 ADP (R00127, EC 2.7.4.3). Catalysed by adenylate kinase: adk (MARG145_0175).
Xanthosine 5'-phosphate <=> Xanthine. Xanthosine 5'-phosphate + Diphosphate <=> Xanthine + 5-Phospho-alpha-D-ribose 1-diphosphate (R02142, EC 2.4.2.8). Catalysed by hypoxanthine phosphoribosyltransferase: hpt (MARG145_0083).
Xanthosine <=> Xanthine. Xanthosine + Orthophosphate <=> Xanthine + alpha-D-Ribose 1-phosphate (R02297, EC 2.4.2.1). Catalysed by purine-nucleoside phosphorylase: deoD (MARG145_0380).
L-Asparagine <=> L-Aspartate. ATP + L-Aspartate + Ammonia <=> AMP + Diphosphate + L-Asparagine (R00483, EC 6.3.1.1). Catalysed by aspartate--ammonia ligase: asnA (MARG145_0747).
(S)-Lactate <=> Pyruvate. (S)-Lactate + NAD+ <=> Pyruvate + NADH + H+ (R00703, EC 1.1.1.27). Catalysed by L-lactate dehydrogenase: mdh (MARG145_0610).
Sucrose <=> D-Fructose. Sucrose + H2O <=> D-Fructose + D-Glucose (R00801, EC 3.2.1.20). Catalysed by alpha-glucosidase: amyA (MARG145_0096).

[Other genes on the map]
plsX (MARG145_0452): fatty acid/phospholipid synthesis protein [K03621; EC 2.3.1.274]
